Cardiolipin Biosynthesis CL(i-12:0/i-12:0/a-25:0/a-15:0) (SMP0051154, PW052062)

Organism: Homo sapiens
Category: Disease

Reactions:
1. NADH + Dihydroxyacetone phosphate + Hydrogen Ion => NAD + Glycerol 3-phosphate; enzyme: Glycerol-3-phosphate dehydrogenase [NAD(+)], cytoplasmic (GPD1)
2. Isododecanoyl-CoA + Glycerol 3-phosphate => Coenzyme A + LPA(i-12:0/0:0); enzyme: Glycerol-3-phosphate acyltransferase 1, mitochondrial (GPAM)
3. LPA(i-12:0/0:0) + Isododecanoyl-CoA => Coenzyme A + PA(i-12:0/i-12:0); enzyme: 1-acyl-sn-glycerol-3-phosphate acyltransferase epsilon (AGPAT5)
4. PA(i-12:0/i-12:0) + Cytidine triphosphate => Pyrophosphate + CDP-DG(i-12:0/i-12:0); enzyme: Phosphatidate cytidylyltransferase 2 (CDS2); EC 2.7.7.41
5. CDP-DG(i-12:0/i-12:0) + Glycerol 3-phosphate => Cytidine monophosphate + PGP(i-12:0/i-12:0); enzyme: CDP-diacylglycerol--glycerol-3-phosphate 3-phosphatidyltransferase, mitochondrial (PGS1); EC 2.7.8.5
6. Water + PGP(i-12:0/i-12:0) => PG(i-12:0/i-12:0) + Phosphate; enzyme: Phosphatidylglycerophosphatase and protein-tyrosine phosphatase 1 (PTPMT1)
7. PG(i-12:0/i-12:0) + CDP-DG(a-25:0/a-15:0) => Cytidine monophosphate + CL(i-12:0/i-12:0/a-25:0/a-15:0); enzyme: Cardiolipin synthase (CRLS1)

Linked pathways:
Glycolysis via Dihydroxyacetone phosphate

Proteins:
Phosphatidate cytidylyltransferase 2 (CDS2, O95674); Cardiolipin synthase (CRLS1, Q9UJA2); CDP-diacylglycerol--glycerol-3-phosphate 3-phosphatidyltransferase, mitochondrial (PGS1, Q32NB8); Glycerol-3-phosphate acyltransferase 1, mitochondrial (GPAM, Q9HCL2); Glycerol-3-phosphate dehydrogenase [NAD(+)], cytoplasmic (GPD1, P21695); Phosphatidylglycerophosphatase and protein-tyrosine phosphatase 1 (PTPMT1, Q8WUK0); 1-acyl-sn-glycerol-3-phosphate acyltransferase epsilon (AGPAT5, Q9NUQ2)

Metabolites:
CDP-DG(a-25:0/a-15:0); CDP-DG(i-12:0/i-12:0); CL(i-12:0/i-12:0/a-25:0/a-15:0); Coenzyme A; Cytidine monophosphate; Cytidine triphosphate; Dihydroxyacetone phosphate; Glycerol 3-phosphate; Hydrogen Ion; Isododecanoyl-CoA; LPA(i-12:0/0:0); NAD; NADH; PA(i-12:0/i-12:0); PG(i-12:0/i-12:0); PGP(i-12:0/i-12:0); Phosphate; Pyrophosphate; Water

Description:
Cardiolipin (CL) is an important component of the inner mitochondrial membrane where it constitutes about 20% of the total lipid composition. It is essential for the optimal function of numerous enzymes that are involved in mitochondrial energy metabolism. (Wikipedia) Cardiolipin biosynthesis occurs mainly in the mitochondria, but there also exists an alternative synthesis route for CDP-diacylglycerol that takes place in the endoplasmic reticulum. This second route may supplement this pathway. All membrane-localized enzymes are coloured dark green in the image. First, dihydroxyacetone phosphate (or glycerone phosphate) from glycolysis is used by the cytosolic enzyme glycerol-3-phosphate dehydrogenase [NAD(+)] to synthesize sn-glycerol 3-phosphate. Second, the mitochondrial outer membrane enzyme glycerol-3-phosphate acyltransferase esterifies an acyl-group to the sn-1 position of sn-glycerol 3-phosphate to form 1-acyl-sn-glycerol 3-phosphate (lysophosphatidic acid or LPA). Third, the enzyme 1-acyl-sn-glycerol-3-phosphate acyltransferase converts LPA into phosphatidic acid (PA or 1,2-diacyl-sn-glycerol 3-phosphate) by esterifying an acyl-group to the sn-2 position of the glycerol backbone. PA is then transferred to the inner mitochondrial membrane to continue cardiolipin synthesis. Fourth, magnesium-dependent phosphatidate cytidylyltransferase catalyzes the conversion of PA into CDP-diacylglycerol. Fifth, CDP-diacylglycerol--glycerol-3-phosphate 3-phosphatidyltransferase synthesizes phosphatidylglycerophosphate (PGP). Sixth, phosphatidylglycerophosphatase and protein-tyrosine phosphatase dephosphorylates PGP to form phosphatidylglycerol (PG). Last, cardiolipin synthase catalyzes the synthesis of cardiolipin by transferring a phosphatidyl group from a second CDP-diacylglycerol to PG. It requires a divalent metal cation cofactor. Newly synthesized cardiolipins undergo remodeling, a process carried out by the enzyme tafazzin. A mutated tafazzin gene disrupts this post-synthetic remodeling and causes Barth syndrome (BTHS), an X-linked human disease (PMID: 16973164). BTHS patients seem to lack acyl specificity and consequently, many potential cardiolipin species can exist (PMID: 16226238).

References:
PMID 16678169, PMID 21173190, PMID 22409430, PMID 18238778, PMID 16460752, PMID 24549054, PMID 7772607, PMID 14702039, PMID 17974005